Pathway: Tryptophan metabolism - Rhizobium sp. Y9
KEGG pathway rhiy00380
Organism: Rhizobium sp. Y9 (Prokaryotes > Bacteria > Alphaproteobacteria > Rhizobium)
Genes are placed on KEGG's reference pathway by orthology. The organism may not use every step.
Only part of this genome's gene assignments is listed here.
Class: Metabolism > Amino acid metabolism

## Reactions
- 3-Hydroxyanthranilate => Cinnavalininate. 2 3-Hydroxyanthranilate + 4 Oxygen <=> Cinnavalininate + 2 Superoxide + 2 Hydrogen peroxide + 2 H+ (R02670, EC 1.11.1.21, 1.11.1.6). Catalysed by catalase: BLX90_22080; catalase-peroxidase: BLX90_21555.
- Indole-3-acetaldehyde => Indole-3-acetate. Indole-3-acetaldehyde + NAD+ + H2O <=> Indole-3-acetate + NADH + H+ (R02678, EC 1.2.1.3). Catalysed by aldehyde dehydrogenase (NAD+): BLX90_20100, BLX90_22385.
- (Indol-3-yl)acetamide => Indole-3-acetate. (Indol-3-yl)acetamide + H2O <=> Indole-3-acetate + Ammonia (R03096, EC 3.5.1.4). Catalysed by amidase: BLX90_18500.
- 2-Oxoadipate => Glutaryl-CoA. 2-Oxoadipate + CoA + NAD+ <=> Glutaryl-CoA + CO2 + NADH + H+ (R01933, EC 1.2.1.-). Catalysed by dihydrolipoyl dehydrogenase: BLX90_05165, BLX90_10640; 2-oxoglutarate dehydrogenase E2 component (dihydrolipoamide succinyltransferase): BLX90_10655.
- Glutaryl-CoA => Crotonoyl-CoA. Glutaryl-CoA + Electron-transferring flavoprotein <=> Crotonoyl-CoA + Reduced electron-transferring flavoprotein + CO2 (R02488, EC 1.3.8.6). Catalysed by glutaryl-CoA dehydrogenase: BLX90_14900.
- Crotonoyl-CoA => (S)-3-Hydroxybutanoyl-CoA. (S)-3-Hydroxybutanoyl-CoA <=> Crotonoyl-CoA + H2O (R03026, EC 4.2.1.17). Catalysed by enoyl-CoA hydratase: BLX90_13150; 3-hydroxyacyl-CoA dehydrogenase / enoyl-CoA hydratase / 3-hydroxybutyryl-CoA epimerase: BLX90_00760.
- (S)-3-Hydroxybutanoyl-CoA => Acetoacetyl-CoA. (S)-3-Hydroxybutanoyl-CoA + NAD+ <=> Acetoacetyl-CoA + NADH + H+ (R01975, EC 1.1.1.35). Catalysed by 3-hydroxyacyl-CoA dehydrogenase / enoyl-CoA hydratase / 3-hydroxybutyryl-CoA epimerase: BLX90_00760.
- Acetoacetyl-CoA => Acetyl-CoA. 2 Acetyl-CoA <=> CoA + Acetoacetyl-CoA (R00238, EC 2.3.1.9). Catalysed by acetyl-CoA C-acetyltransferase: BLX90_00755, BLX90_10145, BLX90_11305.
- 5-Hydroxyindoleacetaldehyde => 5-Hydroxyindoleacetate. 5-Hydroxyindoleacetaldehyde + NAD+ + H2O <=> 5-Hydroxyindoleacetate + H+ + NADH (R04903, EC 1.2.1.3). Catalysed by aldehyde dehydrogenase (NAD+): BLX90_20100, BLX90_22385.
